1676614.3 (emmamglass/ProbioticsAndWomensHealth): Streptomycin biosynthesis
Organism: Xylanibacter rarus
7 reactions and 9 genes.
The model file names no subsystems; reactions are grouped by the subsystem or pathway that their identifiers have in BiGG, VMH, KEGG or MetaCyc, so a group may be only a fragment of its pathway.
Identifiers like halr:EFA46_009355 are KEGG genes, often of other species, which seem to stand in for this genome's matching genes.

reaction | equation | compartment | EC | gene rule | PMID
Dttp:Alpha-D-Glucose-1-Phosphate Thymidylyltransferase | Glucose-1-phosphate + TTP <=> PPi + dTDPglucose | cytosol | 2.7.7.24 | halr:EFA46_009355 or pru:PRU_0229 or xyl:ET495_09035 | -
Dtdp-Glucose 4,6-Dehydratase | dTDPglucose => H2O + dTDP-4-oxo-6-deoxy-D-glucose | cytosol | 4.2.1.46 | pit:PIN17_A1761 | -
dTDP-4-dehydro-6-deoxy-D-glucose 3,5-epimerase | dTDP-4-oxo-6-deoxy-D-glucose <=> dTDP-4-oxo-L-rhamnose | cytosol | 5.1.3.13 | poc:NCTC13071_01394 | -
Dtdp-4-Dehydrorhamnose Reductase | NADPH + H+ + dTDP-4-oxo-L-rhamnose <=> dTDP-rhamnose + NADP | cytosol | 1.1.1.133 | peo:AS203_03725 | -
Hexokinase | D-Glucose + ATP <=> D-glucose-6-phosphate + ADP + H+ | cytosol | 2.7.1.1, 2.7.1.2 | pdt:Prede_2046 | -
1D-myo-inositol-3-phosphate lyase (isomerizing) | 6-O-phosphonato-alpha-D-glucopyranose => Inositol 3-phosphate | cytosol | 5.5.1.4 | pit:PIN17_0280 | -
Myo-Inositol-1(Or 4)-Monophosphatase | Inositol 3-phosphate + H2O => Phosphate + L-Inositol | cytosol | 3.1.3.25 | tar:TALC_01489 | -